A KEGG organism pathway
Organism: Pseudoalteromonas sp. Xi13 (Prokaryotes > Bacteria > other Gammaproteobacteria > Pseudoalteromonas)
The steps and any description are KEGG's general ones. This genome's genes are matched to them by orthology.
Only part of this genome's gene assignments is listed here.

Genes:
* ppk1 (EJ103_14705): polyphosphate kinase [K00937; EC 2.7.4.1]
* pnp (EJ103_05310): polyribonucleotide nucleotidyltransferase [K00962; EC 2.7.7.8]
* pcnB (EJ103_13090): poly(A) polymerase [K00970; EC 2.7.7.19]
* rho (EJ103_00650): transcription termination factor Rho [K03628]
* rhlB (EJ103_00660): ATP-dependent RNA helicase RhlB [K03732; EC 5.6.2.7]
* dnaK (EJ103_17515): molecular chaperone DnaK [K04043]
* groL (EJ103_14965): chaperonin GroEL [K04077; EC 5.6.1.7]
* EJ103_12930: DEAD/DEAH box helicase [K11927; EC 5.6.2.7]

The pathway described above: RNA degradation - Pseudoalteromonas sp. Xi13
KEGG pathway pxsi03018
Class: Genetic Information Processing > Folding, sorting and degradation

The correct processing, quality control and turnover of cellular RNA molecules are critical to many aspects in the expression of genetic information. In eukaryotes, two major pathways of mRNA decay exist and both pathways are initiated by poly(A) shortening of the mRNA. In the 5' to 3' pathway, this is followed by decapping which then permits the 5' to 3' exonucleolytic degradation of transcripts. In the 3' to 5' pathway, the exosome, a large multisubunit complex, plays a key role. The exosome exists in archaeal cells, too. In bacteria, endoribonuclease E, a key enzyme involved in RNA decay and processing, organizes a protein complex called degradosome. RNase E or R interacts with the phosphate-dependent exoribonuclease polynucleotide phosphorylase, DEAD-box helicases, and additional factors in the RNA-degrading complex.
